One subsystem of AGORA2 Escherichia coli KTE56, a genome-scale metabolic model of Escherichia coli KTE56, version 2.01: 184 reactions and 3 genes.

1. 1-hydroxy S-ibuprofen beta-glucuronidase
   1-hydroxy S-ibuprofen-glucuronide + H2O -> 1-hydroxy S-ibuprofen + D-glucuronate + H+  (cytosol)
   Genes: 1182663.3.4216_56.peg

2. 1-OH-midazolam-glucuronide beta-glucuronidase
   1-OH-midazolam-glucuronide + H2O -> 1-OH-midazolam + D-glucuronate  (cytosol)
   Genes: 1182663.3.4216_56.peg

3. 2-hydroxy-atorvastatin-acyl-glucuronide beta-glucuronidase
   2-hydroxy-atorvastatin-acyl-glucuronide + H2O -> 2-hydroxy-atorvastatin-acid / ortho-hydroxy-atorvastatin acid + D-glucuronate + H+  (cytosol)
   Genes: 1182663.3.4216_56.peg

4. 2-hydroxy-atorvastatin-lactone-glucuronide beta-glucuronidase
   2-hydroxy-atorvastatin-lactone-glucuronide + H2O -> 2-hydroxy-atorvastatin-lactone / ortho-hydroxy-atorvastatin lactone + D-glucuronate  (cytosol)
   Genes: 1182663.3.4216_56.peg

5. 2-hydroxy-S-ibuprofen beta-glucuronidase
   2-hydroxy S-ibuprofen-glucuronide + H2O -> 2-hydroxy-S-ibuprofen + D-glucuronate + H+  (cytosol)
   Genes: 1182663.3.4216_56.peg

6. 2-Hydroxy Carbamazepine Glucuronide beta-glucuronidase
   2-Hydroxy Carbamazepine Glucuronide + H2O -> 2-Hydroxycarbamazepine + D-glucuronate  (cytosol)
   Genes: 1182663.3.4216_56.peg

7. 2-Hydroxymetronidazole Glucuronide beta-glucuronidase
   2-Hydroxymetronidazole Glucuronide + H2O -> 2-Hydroxymetronidazole + D-glucuronate  (cytosol)
   Genes: 1182663.3.4216_56.peg

8. 3-hydroxy S-ibuprofen beta-glucuronidase
   3-hydroxy S-ibuprofen-glucuronide + H2O -> 3-hydroxy S-ibuprofen + D-glucuronate + H+  (cytosol)
   Genes: 1182663.3.4216_56.peg

9. 3-Hydroxy Carbamazepine Glucuronide beta-glucuronidase
   3-Hydroxy Carbamazepine Glucuronide + H2O -> 3-Hydroxycarbamazepine + D-glucuronate  (cytosol)
   Genes: 1182663.3.4216_56.peg

10. 3-Hydroxydesloratadine Glucuronide beta-glucuronidase
   3-Hydroxydesloratadine Glucuronide + H2O -> 3-Hydroxydesloratadine + D-glucuronate  (cytosol)
   Genes: 1182663.3.4216_56.peg

11. 3-Hydroxy N-Desethylamiodarone Glucuronide (3-Hydroxy_MDEA_Glc) (M15) beta-glucuronidase
   3-Hydroxy N-Desethylamiodarone Glucuronide (3-Hydroxy_MDEA_Glc) (M15) + H2O -> 3-Hydroxy N-Desethylamiodarone (3-Hydroxy_MDEA) (M8) + D-glucuronate  (cytosol)
   Genes: 1182663.3.4216_56.peg

12. 3-Hydroxymorphinan O-Glucuronide beta-glucuronidase
   3-Hydroxymorphinan O-Glucuronide + H2O -> 3-Hydroxymorphinan + D-glucuronate  (cytosol)
   Genes: 1182663.3.4216_56.peg

13. 4-Dehydroxytempol 1-O-Glucuronide beta-glucuronidase
   4-Dehydroxytempol 1-O-Glucuronide + H2O -> 4-Dehydroxytempol + D-glucuronate + H+  (cytosol)
   Genes: 1182663.3.4216_56.peg

14. 4-OH-midazolam-glucuronide beta-glucuronidase
   4-OH-midazolam-glucuronide + H2O -> 4-OH-midazolam + D-glucuronate  (cytosol)
   Genes: 1182663.3.4216_56.peg

15. 4-Hydroxydiclofenac Glucuronide beta-glucuronidase
   4-Hydroxydiclofenac Glucuronide + H2O -> 4-Hydroxydiclofenac + D-glucuronate + H+  (cytosol)
   Genes: 1182663.3.4216_56.peg

16. 4-Hydroxybenzyl Ketoprofen Glucuronide beta-glucuronidase
   4-Hydroxybenzyl Ketoprofen Glucuronide + H2O -> 4-Hydroxybenzyl Ketoprofen + D-glucuronate + H+  (cytosol)
   Genes: 1182663.3.4216_56.peg

17. 4-Hydroxy Levamisole Glucuronide beta-glucuronidase
   4-Hydroxy Levamisole Glucuronide + H2O -> 4-Hydroxy Levamisole (M1) + D-glucuronate  (cytosol)
   Genes: 1182663.3.4216_56.peg

18. 4-Hydroxymethamphetamine Glucuronide beta-glucuronidase
   4-Hydroxymethamphetamine Glucuronide + H2O -> 4-Hydroxymethamphetamine + D-glucuronate + H+  (cytosol)
   Genes: 1182663.3.4216_56.peg

19. 4-Hydroxypropranolol Glucuronide beta-glucuronidase
   4-Hydroxypropranolol Glucuronide + H2O -> 4-Hydroxypropanolol + D-glucuronate  (cytosol)
   Genes: 1182663.3.4216_56.peg

20. 4-Hydroxy Triazolam Glucuronide beta-glucuronidase
   4-Hydroxy Triazolam Glucuronide + H2O -> 4-Hydroxytriazolam + D-glucuronate  (cytosol)
   Genes: 1182663.3.4216_56.peg

21. 4-Hydroxyvoriconazole Glucuronide beta-glucuronidase
   4-Hydroxyvoriconazole Glucuronide + H2O -> 4-Hydroxyvoriconazole + D-glucuronate + H+  (cytosol)
   Genes: 1182663.3.4216_56.peg

22. 5-hydroxy-fluvastatin-glucuronide beta-glucuronidase
   5-hydroxy-fluvastatin-glucuronide + H2O -> 5-hydroxy-fluvastatin + D-glucuronate  (cytosol)
   Genes: 1182663.3.4216_56.peg

23. 5-Hydroxy-Sulfapyridine-O-Glucuronide beta-glucuronidase
   5-Hydroxy-Sulfapyridine-O-Glucuronide + H2O -> 5-Hydroxy-Sulfapyridine + D-glucuronate + H+  (cytosol)
   Genes: 1182663.3.4216_56.peg

24. 6-beta-OH-gliclazide-glucuronide beta-glucuronidase
   6-beta-OH-gliclazide-glucuronide + H2O -> 6-beta-OH-gliclazide + D-glucuronate  (cytosol)
   Genes: 1182663.3.4216_56.peg

25. 6-hydroxy-fluvastatin-glucuronide beta-glucuronidase
   6-hydroxy-fluvastatin-glucuronide + H2O -> 6-hydroxy-fluvastatin + D-glucuronate  (cytosol)
   Genes: 1182663.3.4216_56.peg

26. 7-beta-OH-gliclazide beta-glucuronidase
   7-beta-OH-gliclazide-glucuronide + H2O -> 7-beta-OH-gliclazide + D-glucuronate  (cytosol)
   Genes: 1182663.3.4216_56.peg

27. 7-hydroxy-Efavirenz Glucuronide beta-glucuronidase
   7-hydroxy-Efavirenz Glucuronide + H2O -> 7-hydroxy-Efavirenz + D-glucuronate + H+  (cytosol)
   Genes: 1182663.3.4216_56.peg

28. 8 14-Dihydroxyefavirenz Glucuronide beta-glucuronidase
   8,14-Dihydroxyefavirenz Glucuronide + H2O -> 8,14-Dihydroxyefavirenz + D-glucuronate + H+  (cytosol)
   Genes: 1182663.3.4216_56.peg

29. 8-hydroxy-Efavirenz Glucuronide beta-glucuronidase
   8-hydroxy-Efavirenz Glucuronide + H2O -> 8-hydroxy-Efavirenz + D-glucuronate + H+  (cytosol)
   Genes: 1182663.3.4216_56.peg

30. 5-aminosalicylic acid acetylation
   5-Aminosalicylic Acid (Mesalamine) + Acetyl-CoA -> N-Acetyl-5-Aminosalicylic Acid + CoA  (cytosol)
   Genes: 1182663.3.3978_48.peg

31. Acetaminophen glucuronide beta-glucuronidase
   Acetaminophen glucuronide + H2O -> acetaminophen/ paracetamol + D-glucuronate  (cytosol)
   Genes: 1182663.3.4216_56.peg

32. Acetaminophen Glucuronide beta-glucuronidase
   Acetaminophen Glucuronide + H2O -> acetaminophen/ paracetamol + D-glucuronate  (cytosol)
   Genes: 1182663.3.4216_56.peg

33. Acetyl 4-Aminobenzoylglycine Glucuronide beta-glucuronidase
   Acetyl 4-Aminobenzoylglycine Glucuronide + H2O -> Acetyl 4-Aminobenzoylglycine + D-glucuronate  (cytosol)
   Genes: 1182663.3.4216_56.peg

34. Glycerone Phosphate Phosphohydrolase (Fostamatinib), periplasmatic
   O2 [periplasm] + R788 (Fostamatinib) [periplasm] -> CO2 [periplasm] + H+ [cytosol] + phosphate [cytosol] + R406 [periplasm]

35. 4-Hydroxyalprazolam Glucuronide beta-glucuronidase
   4-Hydroxyalprazolam Glucuronide + H2O -> 4-Hydroxyalprazolam + D-glucuronate  (cytosol)
   Genes: 1182663.3.4216_56.peg

36. Alpha-Hydroxyalprazolam Glucuronide beta-glucuronidase
   Alpha-Hydroxyalprazolam Glucuronide + H2O -> Alpha-Hydroxyalprazolam + D-glucuronate  (cytosol)
   Genes: 1182663.3.4216_56.peg

37. Desmethylalfentanil Glucuronide (AM14 Glucuronide) beta-glucuronidase
   Desmethylalfentanil Glucuronide (AM14 Glucuronide) + H2O -> Desmethylalfentanil (AM14) + D-glucuronate + H+  (cytosol)
   Genes: 1182663.3.4216_56.peg

38. AM1c-glucuronide (cyclosporine) beta-glucuronidase
   AM1c-glucuronide (cyclosporine) + H2O -> AM1c (cyclosporine) + D-glucuronate  (cytosol)
   Genes: 1182663.3.4216_56.peg

39. N-(4-Hydroxyphenyl)Propanamide Glucuronide (AM5 Glucuronide) beta-glucuronidase
   N-(4-Hydroxyphenyl)Propanamide Glucuronide (AM5 Glucuronide) + H2O -> N-(4-Hydroxyphenyl)Propanamide (AM5) + D-glucuronate + H+  (cytosol)
   Genes: 1182663.3.4216_56.peg

40. Desmethylnoralfentanil Glucuronide (AM6 Glucuronide) beta-glucuronidase
   Desmethylnoralfentanil Glucuronide (AM6 Glucuronide) + H2O -> Desmethylnoralfentanil (AM6) + D-glucuronate + H+  (cytosol)
   Genes: 1182663.3.4216_56.peg

41. Carboxylamiodarone Glucuronide (M19) beta-glucuronidase
   Carboxylamiodarone Glucuronide (M19) + H2O -> Carboxylamiodarone (M12) + D-glucuronate + H+  (cytosol)
   Genes: 1182663.3.4216_56.peg

42. Amiodarone Glucuronide (M16) beta-glucuronidase
   Amiodarone Glucuronide (M16) + H2O -> Amiodarone + D-glucuronate + H+  (cytosol)
   Genes: 1182663.3.4216_56.peg

43. Amantadine M6 Glucuronide beta-glucuronidase
   Amantadine M6 Glucuronide + H2O -> Oxidation Product Of M3 M6 + D-glucuronate  (cytosol)
   Genes: 1182663.3.4216_56.peg

44. 4-Aminobenzoylglycine Glucuronide beta-glucuronidase
   4-Aminobenzoylglycine Glucuronide + H2O -> 4-Aminobenzoylglycine + D-glucuronate  (cytosol)
   Genes: 1182663.3.4216_56.peg

45. atorvastatin-acyl-glucuronide / G2 beta-glucuronidase
   atorvastatin-acyl-glucuronide / G2 -> atorvastatin-lactone + D-glucuronate  (cytosol)
   Genes: 1182663.3.4216_56.peg

46. atorvastatin-ether-glucuronide -G1 beta-glucuronidase
   atorvastatin-ether-glucuronide -G1 + 2 H2O -> atorvastatin-acid + 2 D-glucuronate  (cytosol)
   Genes: 1182663.3.4216_56.peg

47. atorvastatin-lactone-ether-glucuronide / G3 beta-glucuronidase
   atorvastatin-lactone-ether-glucuronide / G3 + H2O -> atorvastatin-lactone + D-glucuronate  (cytosol)
   Genes: 1182663.3.4216_56.peg

48. Bis-(P-Hydroxy-Phenyl)-Pyridyl-2-Methane Glucuronide beta-glucuronidase
   Bis-(P-Hydroxy-Phenyl)-Pyridyl-2-Methane Glucuronide + H2O -> (Bis-(P-Hydroxyphenyl)-Pyridyl-2-Methane + D-glucuronate + H+  (cytosol)
   Genes: 1182663.3.4216_56.peg

49. BILR M10 beta-glucuronidase
   BILR M10 + H2O -> BILR 355 + D-glucuronate + H+  (cytosol)
   Genes: 1182663.3.4216_56.peg

50. BILR M12 beta-glucuronidase
   BILR M12 + H2O -> BILR M7 + D-glucuronate + H+  (cytosol)
   Genes: 1182663.3.4216_56.peg

51. BILR M15 beta-glucuronidase
   BILR M15 + H2O -> BILR M14 + D-glucuronate + H+  (cytosol)
   Genes: 1182663.3.4216_56.peg

52. BILR M16 beta-glucuronidase
   BILR M16 + H2O -> BILR 355 + D-glucuronate + H+  (cytosol)
   Genes: 1182663.3.4216_56.peg

53. Bosentan Glucuronide beta-glucuronidase
   Bosentan Glucuronide + H2O -> Bosentan + D-glucuronate + H+  (cytosol)
   Genes: 1182663.3.4216_56.peg

54. Benzoic Acid Glucuronide beta-glucuronidase
   Benzoic Acid Glucuronide + H2O -> benzoate + D-glucuronate + H+  (cytosol)
   Genes: 1182663.3.4216_56.peg

55. Chloramphenicol Microbiota nitroreduction, periplasmatic
   Chloramphenicol [periplasm] + H+ [cytosol] + NADPH [cytosol] <-> H2O [cytosol] + NADP+ [cytosol] + Nitrosochloramphenicol [periplasm]

56. S-carboxy ibuprofen beta-glucuronidase
   S-carboxy ibuprofen glucuronide + H2O -> S-carboxy ibuprofen + D-glucuronate + H+  (cytosol)
   Genes: 1182663.3.4216_56.peg

57. Carbamazepine Glucuronide beta-glucuronidase
   Carbamazepine Glucuronide + H2O -> Carbamazepine + D-glucuronate  (cytosol)
   Genes: 1182663.3.4216_56.peg

58. Cytochrome Cbb3 oxidase (Ubiquinol), periplasmatic
   4 H+ [cytosol] + 0.5 O2 [cytosol] + Ubiquinol-8 [cytosol] -> H2O [cytosol] + 4 H+ [periplasm] + Ubiquinone-8 [cytosol]

59. CD6168 Glucuronide beta-glucuronidase
   CD6168 Glucuronide + H2O -> CD6168 + D-glucuronate + 2 H+  (cytosol)
   Genes: 1182663.3.4216_56.peg

60. Chloramphenicol 3-Glucuronide beta-glucuronidase
   Chloramphenicol 3-Glucuronide + H2O -> Chloramphenicol + D-glucuronate  (cytosol)
   Genes: 1182663.3.4216_56.peg

61. Carboxycelecoxib Glucuronide beta-glucuronidase
   Carboxycelecoxib Glucuronide + H2O -> Carboxycelecoxib + D-glucuronate + H+  (cytosol)
   Genes: 1182663.3.4216_56.peg

62. Celecoxib Glucuronide beta-glucuronidase
   Celecoxib Glucuronide + H2O -> Celecoxib + D-glucuronate  (cytosol)
   Genes: 1182663.3.4216_56.peg

63. Clopidogrel Acyl-Beta-D-Glucuronide beta-glucuronidase
   Clopidogrel Acyl-Beta-D-Glucuronide + H2O -> Clopidogrel Carboxylic Acid + D-glucuronate  (cytosol)
   Genes: 1182663.3.4216_56.peg

64. cerivastatin-M1-glucuronide beta-glucuronidase
   cerivastatin-M1-glucuronide + H2O -> cerivastatin-M1 + D-glucuronate  (cytosol)
   Genes: 1182663.3.4216_56.peg

65. cerivastatin-M23-glucuronide beta-glucuronidase
   cerivastatin-M23-glucuronide + H2O -> cerivastatin-M23 + D-glucuronate  (cytosol)
   Genes: 1182663.3.4216_56.peg

66. Clonazepam Microbiota nitroreduction, periplasmatic
   Clonazepam [periplasm] + 3 H+ [cytosol] + 3 NADPH [cytosol] <-> 7-Aminoclonazepam [periplasm] + 2 H2O [cytosol] + 3 NADP+ [cytosol]

67. Deaminated Amiodarone Glucuronide (M14) beta-glucuronidase
   Deaminated Amiodarone Glucuronide (M14) + H2O -> Deaminated Amiodarone (M5) + D-glucuronate  (cytosol)
   Genes: 1182663.3.4216_56.peg

68. Diclofenac Acyl Glucuronide beta-glucuronidase
   Diclofenac Acyl Glucuronide + H2O -> Diclofenac + D-glucuronate + H+  (cytosol)
   Genes: 1182663.3.4216_56.peg

69. Di-N-Desethylamiodarone Glucuronide Conjugate (DDEA_Glc) beta-glucuronidase
   Di-N-Desethylamiodarone Glucuronide Conjugate (DDEA_Glc) + H2O -> Di-N-Desethylamiodarone (DDEA) + D-glucuronate  (cytosol)
   Genes: 1182663.3.4216_56.peg

70. Desmethylastemozole Glucuronide beta-glucuronidase
   Desmethylastemozole Glucuronide + H2O -> Desmethylastemizole + D-glucuronate  (cytosol)
   Genes: 1182663.3.4216_56.peg

71. Digoxin 16-Glucuronide beta-glucuronidase
   Digoxin 16-Glucuronide + H2O -> Digoxin + D-glucuronate + H+  (cytosol)
   Genes: 1182663.3.4216_56.peg

72. Deleobuvir Glucuronide beta-glucuronidase
   Deleobuvir Glucuronide + H2O -> Deleobuvir + D-glucuronate + 2 H+  (cytosol)
   Genes: 1182663.3.4216_56.peg

73. Donepezil Metabolite M11 beta-glucuronidase
   Donepezil Metabolite M11 + H2O -> 6-O-Desmethyldonepezil + D-glucuronate  (cytosol)
   Genes: 1182663.3.4216_56.peg

74. Donepezil Metabolite M12 beta-glucuronidase
   Donepezil Metabolite M12 + H2O -> 5-O-Desmethyl Donepezil + D-glucuronate  (cytosol)
   Genes: 1182663.3.4216_56.peg

75. Donepezil Metabolite M13 beta-glucuronidase
   Donepezil Metabolite M13 + H2O -> Donepezil Metabolite M9 + D-glucuronate  (cytosol)
   Genes: 1182663.3.4216_56.peg

76. Donepezil Metabolite M14 beta-glucuronidase
   Donepezil Metabolite M14 + H2O -> Donepezil Metabolite M9 + D-glucuronate  (cytosol)
   Genes: 1182663.3.4216_56.peg

77. Etravarine Dihydroxylated Glucuronide beta-glucuronidase
   Etravarine Dihydroxylated Glucuronide + H2O -> Etravarine Dihydroxylated (M4, M5, M6) + D-glucuronate + H+  (cytosol)
   Genes: 1182663.3.4216_56.peg

78. Dihydroxyvoriconazole Glucuronide beta-glucuronidase
   Dihydroxyvoriconazole Glucuronide + H2O -> Dihydroxyvoriconazole + D-glucuronate + H+  (cytosol)
   Genes: 1182663.3.4216_56.peg

79. Dextrorphan O-Glucuronide beta-glucuronidase
   Dextrorphan O-Glucuronide + H2O -> Dextrorphan + D-glucuronate + H+  (cytosol)
   Genes: 1182663.3.4216_56.peg

80. Efavirenz Glucuronide beta-glucuronidase
   Efavirenz Glucuronide + H2O -> Efavirenz + D-glucuronate + H+  (cytosol)
   Genes: 1182663.3.4216_56.peg

81. Eltrombopag Glucuronide (M2) beta-glucuronidase
   Eltrombopag Glucuronide (M2) + H2O -> Eltrombopag + D-glucuronate + H+  (cytosol)
   Genes: 1182663.3.4216_56.peg

82. Eltrombopag M4 (Glucuronide Conjugate) beta-glucuronidase
   Eltrombopag M4 (Glucuronide Conjugate) + H2O -> D-glucuronate + H+ + Sb_Y (Intermediate Of M4)  (cytosol)
   Genes: 1182663.3.4216_56.peg

83. Estradiol-17-glucuronide beta-glucuronidase
   17beta-estradiol 3-glucosiduronic acid + H2O -> Estradiol c + D-glucuronate + H+  (cytosol)
   Genes: 1182663.3.4216_56.peg

84. Estriol-16-glucuronide beta-glucuronidase
   16-Glucuronide-estriol + H2O -> Estriol c + D-glucuronate + H+  (cytosol)
   Genes: 1182663.3.4216_56.peg

85. Estrone-3-glucuronide beta-glucuronidase
   estrone 3-glucosiduronic acid + H2O -> Estrone cytosol + D-glucuronate + H+  (cytosol)
   Genes: 1182663.3.4216_56.peg

86. Ezetimibe Glucuronide beta-glucuronidase
   Ezetimibe Glucuronide + H2O -> Ezetimibe + D-glucuronate  (cytosol)
   Genes: 1182663.3.4216_56.peg

87. Cytosine Deaminase (5-Fluorocytosine)
   5-Fluorocytosine + H2O + H+ -> 5-Fluorouracil + Ammonium  (cytosol)
   Genes: 1182663.3.2834.peg

88. Cytosine Deaminase (5-Fluorocytosine), periplasmatic
   5-Fluorocytosine + H2O + H+ -> 5-Fluorouracil + Ammonium  (periplasm)

89. fluvstatin-glucuronide beta-glucuronidase
   fluvstatin-glucuronide + H2O -> fluvastatin + D-glucuronate  (cytosol)
   Genes: 1182663.3.4216_56.peg

90. des-isopropyl-dihydro-fluvastatin-tetranor-glucuronide beta-glucuronidase
   des-isopropyl-dihydro-fluvastatin-tetranor-glucuronide + H2O -> des-isopropyl-dihydro-fluvastatin-tetranor + D-glucuronate  (cytosol)
   Genes: 1182663.3.4216_56.peg

91. Galantamine Glucuronide beta-glucuronidase
   Galantamine Glucuronide + H2O -> D-glucuronate + Galantamine  (cytosol)
   Genes: 1182663.3.4216_56.peg

92. Gemfibrozil 1-O-Beta-Glucuronide beta-glucuronidase
   Gemfibrozil 1-O-Beta-Glucuronide + H2O -> D-glucuronate + Gemfibrozil + H+  (cytosol)
   Genes: 1182663.3.4216_56.peg

93. M3 Glucuronide beta-glucuronidase
   M3 Glucuronide + H2O -> D-glucuronate + Gemfibrozil M3 (Benzoic Acid Metabolite) + H+  (cytosol)
   Genes: 1182663.3.4216_56.peg

94. M2 Glucuronide beta-glucuronidase
   M2 Glucuronide + H2O -> D-glucuronate + Gemfibrozil M2 (Benzyl Alcohol Metabolite) + H+  (cytosol)
   Genes: 1182663.3.4216_56.peg

95. M1 Glucuronide beta-glucuronidase
   M1 Glucuronide + H2O -> D-glucuronate + Gemfibrozil M1 (4-Ring Hydroxylated Metabolite) + H+  (cytosol)
   Genes: 1182663.3.4216_56.peg

96. glucuronide-thiomethyl-acetaminophen conjugate beta-glucuronidase
   glucuronide-thiomethyl-acetaminophen conjugate + H2O -> D-glucuronate + thiomethyl-conjugate-acetaminophen  (cytosol)
   Genes: 1182663.3.4216_56.peg

97. H+/K+ Gastric/Non-Gastric P-ATPase And ABC ATPase, periplasmatic, EC 3.6.3.10, 3.6.3.12
   ATP [cytosol] + H2O [cytosol] + potassium [periplasm] -> ADP [cytosol] + H+ [periplasm] + potassium [cytosol] + phosphate [cytosol]

98. Hesperetin 3 7-Diglucuronide beta-glucuronidase
   H2O + Hesperetin 3,7-Diglucuronide -> D-glucuronate + Hesperetin 7-O-Glucuronide (Aglycone Of Hesperidin)  (cytosol)
   Genes: 1182663.3.4216_56.peg

99. Hesperetin 7-O-Glucuronide (Aglycone Of Hesperidin) beta-glucuronidase
   H2O + Hesperetin 7-O-Glucuronide (Aglycone Of Hesperidin) -> D-glucuronate + Hesperetin  (cytosol)
   Genes: 1182663.3.4216_56.peg

100. Hesperetin 3 7-Diglucuronide beta-glucuronidase
   H2O + Hesperetin 3,7-Diglucuronide -> D-glucuronate + Hesperetin 3-O-Glucuronide (Aglycone Of Hesperidin)  (cytosol)
   Genes: 1182663.3.4216_56.peg

101. Hesperetin 3-O-Glucuronide (Aglycone Of Hesperidin) beta-glucuronidase
   H2O + Hesperetin 3-O-Glucuronide (Aglycone Of Hesperidin) -> D-glucuronate + Hesperetin  (cytosol)
   Genes: 1182663.3.4216_56.peg

102. Hesperetin 3-O-Glucuronide 7-Sulfate beta-glucuronidase
   H2O + Hesperetin 3-O-Glucuronide 7-Sulfate -> D-glucuronate + H+ + Hesperetin 7-O-Sulfate  (cytosol)
   Genes: 1182663.3.4216_56.peg

103. Hesperetin 7-O-Glucuronide 3-Sulfate beta-glucuronidase
   H2O + Hesperetin 7-O-Glucuronide 3-Sulfate -> D-glucuronate + H+ + Hesperetin 3-O-Sulfate  (cytosol)
   Genes: 1182663.3.4216_56.peg

104. ibuprofen acyl glucuronide beta-glucuronidase
   H2O + ibuprofen acyl glucuronide -> D-glucuronate + H+ + ibuprofen-S  (cytosol)
   Genes: 1182663.3.4216_56.peg

105. Indomethacin Glucuronide beta-glucuronidase
   H2O + Indomethacin Glucuronide -> D-glucuronate + H+ + Indomethacin  (cytosol)
   Genes: 1182663.3.4216_56.peg

106. Indanyl Glucuronide M1 beta-glucuronidase
   H2O + Indanyl Glucuronide M1 -> D-glucuronate + H+ + Indinavir  (cytosol)
   Genes: 1182663.3.4216_56.peg

107. 5-aminosalicylic acid acetylation
   Acetyl-CoA + Isoniazid <-> N-Acetylisoniazid + CoA  (cytosol)
   Genes: 1182663.3.3978_48.peg

108. Isosorbide 5-Mononitrate 2-Beta-D-Glucuronide beta-glucuronidase
   H2O + Isosorbide 5-Mononitrate 2-Beta-D-Glucuronide -> D-glucuronate + Isosorbide 5-Mononitrate  (cytosol)
   Genes: 1182663.3.4216_56.peg

109. Ketoprofen Glucuronide beta-glucuronidase
   H2O + Ketoprofen Glucuronide -> D-glucuronate + H+ + Ketoprofen (2-(3-Benzoylphenyl)Propionic Acid)  (cytosol)
   Genes: 1182663.3.4216_56.peg

110. Losartan-N1-glucuronide beta-glucuronidase
   H2O + Losartan-N1-glucuronide -> D-glucuronate + H+ + Losartan  (cytosol)
   Genes: 1182663.3.4216_56.peg

111. Losartan-M4 (glucuronide derivative) beta-glucuronidase
   H2O + Losartan-M4 (glucuronide derivative) -> D-glucuronate + H+ + Losartan-E3174/ losartan-M6  (cytosol)
   Genes: 1182663.3.4216_56.peg

112. Losartan-N2-glucuronide / Losartan-M7 beta-glucuronidase
   H2O + Losartan-N2-glucuronide / Losartan-M7 -> D-glucuronate + H+ + Losartan  (cytosol)
   Genes: 1182663.3.4216_56.peg

113. Midazolam-glucuronide beta-glucuronidase
   H2O + Midazolam-Glucuronide -> D-glucuronate + H+ + Midazolam  (cytosol)
   Genes: 1182663.3.4216_56.peg

114. Midazolam Glucuronide beta-glucuronidase
   H2O + Midazolam Glucuronide -> D-glucuronate + Midazolam  (cytosol)
   Genes: 1182663.3.4216_56.peg

115. Misonidazole Glucuronide beta-glucuronidase
   H2O + Misonidazole Glucuronide -> D-glucuronate + Misonidazole  (cytosol)
   Genes: 1182663.3.4216_56.peg

116. Morphine 3-Glucuronide beta-glucuronidase
   H2O + Morphine 3-Glucuronide -> D-glucuronate + H+ + Morphine  (cytosol)
   Genes: 1182663.3.4216_56.peg

117. Morphine 6-Glucuronide beta-glucuronidase
   H2O + Morphine 6-Glucuronide -> D-glucuronate + H+ + Morphine  (cytosol)
   Genes: 1182663.3.4216_56.peg

118. Metronidazole Beta-D-Glucuronide beta-glucuronidase
   H2O + Metronidazole Beta-D-Glucuronide -> D-glucuronate + Metronidazole  (cytosol)
   Genes: 1182663.3.4216_56.peg

119. Nisoldipine (M5) Glucuronide beta-glucuronidase
   H2O + Nisoldipine (M5) Glucuronide -> D-glucuronate + H+ + Nisoldipine (M5)  (cytosol)
   Genes: 1182663.3.4216_56.peg

120. Norverapamil Glucuronide beta-glucuronidase
   H2O + H+ + Norverapamil Glucuronide -> D-glucuronate + Norverapamil  (cytosol)
   Genes: 1182663.3.4216_56.peg

121. beta-glucuronidase reaction product export Norverapamil, periplasmatic
   Norverapamil [cytosol] -> Norverapamil [periplasm]

122. Nitrazepam Microbiota nitroreduction, periplasmatic
   3 H+ [periplasm] + 3 NADPH [cytosol] + Nitrazepam, Benzalin, Neozepam [periplasm] <-> 7-Amino Nitrozepam [periplasm] + 2 H2O [periplasm] + 3 NADP+ [cytosol]

123. N-Hydroxylated Phenacetin Glucuronide beta-glucuronidase
   N-Hydroxylated Phenacetin Glucuronide + H2O -> N-Hydroxylated Phenacetin + D-glucuronate  (cytosol)
   Genes: 1182663.3.4216_56.peg

124. O-Desmethylepigalantamine Glucuronide beta-glucuronidase
   H2O + O-Desmethylepigalantamine Glucuronide -> D-glucuronate + O-Desmethylepigalantamine  (cytosol)
   Genes: 1182663.3.4216_56.peg

125. O-Desmethylgalantamine Glucuronide beta-glucuronidase
   H2O + O-Desmethylgalantamine Glucuronide -> D-glucuronate + O-Desmethylgalantamine  (cytosol)
   Genes: 1182663.3.4216_56.peg

126. Etravarine Monohydroxylated Glucuronide (M7) beta-glucuronidase
   H2O + Etravarine Monohydroxylated Glucuronide (M7) -> D-glucuronate + H+ + Etravarine Monohydroxylated (M1, M2, M3)  (cytosol)
   Genes: 1182663.3.4216_56.peg

127. Phenobarbital O-Glucuronide beta-glucuronidase
   H2O + Phenobarbital O-Glucuronide -> D-glucuronate + P-Hydroxyphenobarbital  (cytosol)
   Genes: 1182663.3.4216_56.peg

128. 3-(3-Hydroxyphenyl)Propionate Glucuronide beta-glucuronidase
   H2O + 3-(3-Hydroxyphenyl)Propionate Glucuronide -> D-glucuronate + p-hydroxyphenylpropionic acid  (cytosol)
   Genes: 1182663.3.4216_56.peg

129. Phenacetin Glucuronide beta-glucuronidase
   H2O + Phenacetin Glucuronide -> N-Hydroxylated Phenacetin + D-glucuronate  (cytosol)
   Genes: 1182663.3.4216_56.peg

130. Probenecid Acyl Beta-D-Glucuronide beta-glucuronidase
   H2O + Probenecid Acyl Beta-D-Glucuronide -> D-glucuronate + H+ + Probenecid  (cytosol)
   Genes: 1182663.3.4216_56.peg

131. Prontosil Glucuronide beta-glucuronidase
   H2O + Prontosil Glucuronide -> D-glucuronate + Prontosil  (cytosol)
   Genes: 1182663.3.4216_56.peg

132. Propranolol Glucuronide beta-glucuronidase
   H2O + Propranolol Glucuronide -> D-glucuronate + Propranolol  (cytosol)
   Genes: 1182663.3.4216_56.peg

133. Paroxetine Mii Glucuronide beta-glucuronidase
   H2O + Paroxetine Mii Glucuronide -> D-glucuronate + H+ + Paroxetine Mii  (cytosol)
   Genes: 1182663.3.4216_56.peg

134. Paroxetine Mi Glucuronide beta-glucuronidase
   H2O + Paroxetine Mi Glucuronide -> D-glucuronate + H+ + Paroxetine Mi  (cytosol)
   Genes: 1182663.3.4216_56.peg

135. pitavastatin-glucuronide beta-glucuronidase
   2 H2O + pitavastatin-glucuronide -> 2 D-glucuronate + 2 H+ + pitavastatin  (cytosol)
   Genes: 1182663.3.4216_56.peg

136. pravastatin glucuronide beta-glucuronidase
   H2O + pravastatin glucuronide -> D-glucuronate + pravastatin  (cytosol)
   Genes: 1182663.3.4216_56.peg

137. Lactam N-Glucuronide Of R406 beta-glucuronidase
   H2O + Lactam N-Glucuronide Of R406 -> D-glucuronate + H+ + R406  (cytosol)
   Genes: 1182663.3.4216_56.peg

138. Glucuronide R529 beta-glucuronidase
   H2O + Glucuronide R529 -> D-glucuronate + H+ + R529  (cytosol)
   Genes: 1182663.3.4216_56.peg

139. Regorafenib-glucuronide beta-glucuronidase
   H2O + regorafenib-N-ß-glucuronide -> D-glucuronate + H+ + Regorafenib  (cytosol)
   Genes: 1182663.3.4216_56.peg

140. Repaglinide Acyl-Beta-D-Glucuronide beta-glucuronidase
   H2O + Repaglinide Acyl-Beta-D-Glucuronide -> D-glucuronate + H+ + Repaglinide  (cytosol)
   Genes: 1182663.3.4216_56.peg

141. SKF 104557 Carbamyl Glucuronide beta-glucuronidase
   H2O + SKF 104557 Carbamyl Glucuronide -> CO2 + D-glucuronate + H+ + SKF 104557 (N-Despropyl Ropinirole)  (cytosol)
   Genes: 1182663.3.4216_56.peg

142. SKF 96990 Glucuronide beta-glucuronidase
   H2O + SKF 96990 Glucuronide -> D-glucuronate + SKF 96990  (cytosol)
   Genes: 1182663.3.4216_56.peg

143. SKF 89124 Glucuronide beta-glucuronidase
   H2O + SKF 89124 Glucuronide -> D-glucuronate + Hydroxy Ropinirole  (cytosol)
   Genes: 1182663.3.4216_56.peg

144. rosuvastatin-glucuronide beta-glucuronidase
   2 H2O + rosuvastatin-glucuronide -> 2 D-glucuronate + 2 H+ + rosuvastatin  (cytosol)
   Genes: 1182663.3.4216_56.peg

145. R-6-Hydroxywarfarin Glucuronate beta-glucuronidase
   R-6-Hydroxywarfarin Glucuronate + H2O -> R-6-Hydroxywarfarin + D-glucuronate + 2 H+  (cytosol)
   Genes: 1182663.3.4216_56.peg

146. R-7-Hydroxy Warfarin Glucuronate beta-glucuronidase
   R-7-Hydroxy Warfarin Glucuronate + H2O -> R-7-Hydroxywarfarin + D-glucuronate + 2 H+  (cytosol)
   Genes: 1182663.3.4216_56.peg

147. R-8-Hydroxywarfarin Glucuronate beta-glucuronidase
   R-8-Hydroxywarfarin Glucuronate + H2O -> R-8-Hydroxywarfarin + D-glucuronate + 2 H+  (cytosol)
   Genes: 1182663.3.4216_56.peg

148. SCH 488128 beta-glucuronidase
   H2O + SCH 488128 -> Ezetimibe + D-glucuronate  (cytosol)
   Genes: 1182663.3.4216_56.peg

149. SCH 57871 Glucuronide beta-glucuronidase
   H2O + SCH 57871 Glucuronide -> D-glucuronate + SCH 57871  (cytosol)
   Genes: 1182663.3.4216_56.peg

150. Selenate reductase (2-demethylmenaquinone), periplasmatic
   2-Demethylmenaquinol 8 [cytosol] + selenate [periplasm] -> 2-Demethylmenaquinone 8 [cytosol] + H2O [periplasm] + selenite [periplasm]

151. Selenate reductase (Menaquinol), periplasmatic
   Menaquinol 8 [cytosol] + selenate [periplasm] -> H2O [periplasm] + Menaquinone 8 [cytosol] + selenite [periplasm]

152. Nw 1689 Acyl Glucuronide beta-glucuronidase
   H2O + Nw 1689 Acyl Glucuronide -> D-glucuronate + H+ + Nw 1689 (N-Dealkylated Safinamide)  (cytosol)
   Genes: 1182663.3.4216_56.peg

153. Sulfathiazole Glucuronide beta-glucuronidase
   H2O + Sulfathiazole Glucuronide -> D-glucuronate + Sulfathiazole  (cytosol)
   Genes: 1182663.3.4216_56.peg

154. simvastatin-acyl-glucuronide beta-glucuronidase
   H2O + simvastatin-acyl-glucuronide -> D-glucuronate + H+ + simvastatin dihydroxy acid form  (cytosol)
   Genes: 1182663.3.4216_56.peg

155. 2-Sulfamoylacetylphenol Glucuronide beta-glucuronidase
   H2O + 2-Sulfamoylacetylphenol Glucuronide -> D-glucuronate + H+ + 2-Sulfamoylacetylphenol  (cytosol)
   Genes: 1182663.3.4216_56.peg

156. SN38 glucuronide beta-glucuronidase
   H2O + SN38 glucuronide -> D-glucuronate + H+ + SN-38  (cytosol)
   Genes: 1182663.3.4216_56.peg

157. Sulfinpyrazone Glucuronide beta-glucuronidase
   H2O + Sulfinpyrazone Glucuronide -> D-glucuronate + Sulfinpyrazone  (cytosol)
   Genes: 1182663.3.4216_56.peg

158. Sulfinpyrazone Sulfone Glucuronide beta-glucuronidase
   H2O + Sulfinpyrazone Sulfone Glucuronide -> D-glucuronate + Sulfinpyrazone Sulfone  (cytosol)
   Genes: 1182663.3.4216_56.peg

159. Sitagliptin M3 (Ether Glucuronide Conjugate Of A Hydroxylated Derivative) beta-glucuronidase
   H2O + Sitagliptin M3 (Ether Glucuronide Conjugate Of A Hydroxylated Derivative) -> D-glucuronate + Sitagliptin  (cytosol)
   Genes: 1182663.3.4216_56.peg

160. Sitagliptin M4 (N-Carbomyl Glucuronide Conjugate) beta-glucuronidase
   H2O + H+ + Sitagliptin M4 (N-Carbomyl Glucuronide Conjugate) -> CO2 + D-glucuronate + Sitagliptin  (cytosol)
   Genes: 1182663.3.4216_56.peg

161. S-4-Hydroxywarfarin Glucuronate beta-glucuronidase
   S-4-Hydroxywarfarin Glucuronate + H2O -> S-4-Hydroxywarfarin + D-glucuronate + 2 H+  (cytosol)
   Genes: 1182663.3.4216_56.peg

162. S-6-Hydroxywarfarin Glucuronate beta-glucuronidase
   S-6-Hydroxywarfarin Glucuronate + H2O -> S-6-Hydroxywarfarin + D-glucuronate + 2 H+  (cytosol)
   Genes: 1182663.3.4216_56.peg

163. N-(2-Methyl-3-Chlorophenyl)-Anthranilic Acid beta-glucuronidase
   H2O + N-(2-Methyl-3-Chlorophenyl)-Anthranilic Acid -> D-glucuronate + H+ + Tolfenamic Acid  (cytosol)
   Genes: 1182663.3.4216_56.peg

164. Troglitazone Glucuronide beta-glucuronidase
   H2O + Troglitazone Glucuronide -> D-glucuronate + Troglitazone  (cytosol)
   Genes: 1182663.3.4216_56.peg

165. NAD(P) transhydrogenase, periplasmatic, EC 1.6.1.1
   2 H+ [periplasm] + NADH [cytosol] + NADP+ [cytosol] -> 2 H+ [cytosol] + NAD+ [cytosol] + NADPH [cytosol]

166. N-(2-Hydroxymethyl-3-Chlorophenyl)-Anthranilic Acid beta-glucuronidase
   H2O + N-(2-Hydroxymethyl-3-Chlorophenyl)-Anthranilic Acid -> D-glucuronate + H+ + Tolfenamic Acid 2  (cytosol)
   Genes: 1182663.3.4216_56.peg

167. N-(2-Hydroxymethyl-3-Chloro-4-Hydroxyphenyl)-Anthranilic Acid beta-glucuronidase
   H2O + N-(2-Hydroxymethyl-3-Chloro-4-Hydroxyphenyl)-Anthranilic Acid -> D-glucuronate + H+ + Tolfenamic Acid 2A  (cytosol)
   Genes: 1182663.3.4216_56.peg

168. N-(2-Formyl-3-Chlorophenyl) Anthranilic Acid beta-glucuronidase
   H2O + N-(2-Formyl-3-Chlorophenyl) Anthranilic Acid -> D-glucuronate + H+ + Tolfenamic Acid 3  (cytosol)
   Genes: 1182663.3.4216_56.peg

169. Tolfenamic Acid M4A beta-glucuronidase
   H2O + Tolfenamic Acid M4A -> D-glucuronate + H+ + Tolfenamic Acid 1A  (cytosol)
   Genes: 1182663.3.4216_56.peg

170. N-(2-Methyl-3- Chloro-4-Hydroxyphenyl)-Anthranilic Acid beta-glucuronidase
   H2O + N-(2-Methyl-3- Chloro-4-Hydroxyphenyl)-Anthranilic Acid -> D-glucuronate + H+ + Tolfenamic Acid 1A  (cytosol)
   Genes: 1182663.3.4216_56.peg

171. Tolfenamic Acid M5A beta-glucuronidase
   H2O + Tolfenamic Acid M5A -> D-glucuronate + Tolfenamic Acid 1B  (cytosol)
   Genes: 1182663.3.4216_56.peg

172. Tolfenamic Acid M5B beta-glucuronidase
   H2O + Tolfenamic Acid M5B -> D-glucuronate + N-(2-Methyl-3-Chloro-5-Hydroxyphenyl)-Anthranilic Acid  (cytosol)
   Genes: 1182663.3.4216_56.peg

173. N-(2-Methyl-3-Chloro-5-Hydroxyphenyl)-Anthranilic Acid beta-glucuronidase
   H2O + N-(2-Methyl-3-Chloro-5-Hydroxyphenyl)-Anthranilic Acid -> D-glucuronate + H+ + Tolfenamic Acid 1B  (cytosol)
   Genes: 1182663.3.4216_56.peg

174. N-(2-Carboxy-3-Chlorophenyl)-Anthranilic Acid beta-glucuronidase
   H2O + N-(2-Carboxy-3-Chlorophenyl)-Anthranilic Acid -> D-glucuronate + H+ + Tolfenamic Acid 4  (cytosol)
   Genes: 1182663.3.4216_56.peg

175. N-(2-Methyl-3-Chloro-4-Metoxyphenyl)-Anthranilic Acid beta-glucuronidase
   H2O + N-(2-Methyl-3-Chloro-4-Metoxyphenyl)-Anthranilic Acid -> D-glucuronate + H+ + Tolfenamic Acid 1X  (cytosol)
   Genes: 1182663.3.4216_56.peg

176. Telmisartan Glucuronide beta-glucuronidase
   H2O + Telmisartan Glucuronide -> D-glucuronate + H+ + Telmisartan  (cytosol)
   Genes: 1182663.3.4216_56.peg

177. Tolcapone N-Acetyl Amino Glucuronide beta-glucuronidase
   H2O + Tolcapone N-Acetyl Amino Glucuronide -> D-glucuronate + Tolcapone N-Acetyl Amino Metabolite  (cytosol)
   Genes: 1182663.3.4216_56.peg

178. Tolcapone Amine Glucuronide beta-glucuronidase
   H2O + Tolcapone Amine Glucuronide -> D-glucuronate + Tolcapone Amine Derivative  (cytosol)
   Genes: 1182663.3.4216_56.peg

179. Tolcapone 3-Beta-D-Glucuronide beta-glucuronidase
   H2O + Tolcapone 3-Beta-D-Glucuronide -> D-glucuronate + Tolcapone  (cytosol)
   Genes: 1182663.3.4216_56.peg

180. Tempol 1-O-Glucuronide And 4-O-Glucoside beta-glucuronidase
   H2O + Tempol 1-O-Glucuronide And 4-O-Glucoside -> D-glucuronate + H+ + Tempol 4-O-Glucoside  (cytosol)
   Genes: 1182663.3.4216_56.peg

181. Tempol 4-O-Glucuronide beta-glucuronidase
   H2O + Tempol 4-O-Glucuronide -> D-glucuronate + H+ + Tempol Hydroxylamine  (cytosol)
   Genes: 1182663.3.4216_56.peg

182. thiomethyl-sulphoxide-acetaminophen-glucuronide beta-glucuronidase
   H2O + thiomethyl-sulphoxide-acetaminophen-glucuronide -> D-glucuronate + thiomethyl-sulphoxide-conjugate-acetaminophen  (cytosol)
   Genes: 1182663.3.4216_56.peg

183. Eltrombopag M3 (Glucuronide Conjugate) beta-glucuronidase
   2 S-Adenosyl-L-homocysteine + Eltrombopag M3 (Glucuronide Conjugate) + 4 H+ + 2 NADH -> 2 S-Adenosyl-L-methionine + D-glucuronate + 2 NAD+ + Sb-611855 (Intermediate Of M3)  (cytosol)
   Genes: 1182663.3.4216_56.peg

184. glucuronide-conjugate of 3-methoxy-acetaminophen beta-glucuronidase
   S-Adenosyl-L-methionine + glucuronide-conjugate of 3-methoxy-acetaminophen + H2O -> 3-methoxy-acetaminophen + S-Adenosyl-L-homocysteine + D-glucuronate + H+  (cytosol)
   Genes: 1182663.3.4216_56.peg

Genes: 1182663.3.4216_56.peg, 1182663.3.3978_48.peg, 1182663.3.2834.peg

Subsystem: Drug metabolism